Pathway: Nucleotide metabolism - Engelhardtia mirabilis
KEGG pathway pbap01232
Organism: Engelhardtia mirabilis (Prokaryotes > Bacteria > Planctomycetota > Engelhardtia)
Genes are placed on KEGG's reference pathway by orthology. The organism may not use every step.
Only part of this genome's gene assignments is listed here.
Class: Pathway map

## Deoxyribonucleotide biosynthesis, ADP/GDP/CDP/UDP => dATP/dGTP/dCTP/dUTP (module M00053, complete in this genome)
Step 1: ADP => dADP. dADP + Thioredoxin disulfide + H2O <=> Thioredoxin + ADP (R02017, EC 1.17.4.1). Catalysed by ribonucleoside-diphosphate reductase alpha chain: nrdA (Pla133_38110); ribonucleoside-diphosphate reductase beta chain: nrdB (Pla133_38100).
Step 2: dADP <=> dATP. ATP + dADP <=> ADP + dATP (R01137, EC 2.7.4.6). Catalysed by nucleoside-diphosphate kinase: ndk (Pla133_24250).
Step 3: New starting compound: GDP => dGDP. dGDP + Thioredoxin disulfide + H2O <=> GDP + Thioredoxin (R02019, EC 1.17.4.1). Catalysed by ribonucleoside-diphosphate reductase alpha chain: nrdA; ribonucleoside-diphosphate reductase beta chain: nrdB.
Step 4: dGDP <=> dGTP. ATP + dGDP <=> ADP + dGTP (R01857, EC 2.7.4.6). Catalysed by nucleoside-diphosphate kinase: ndk.
Step 5: New starting compound: CDP => dCDP. dCDP + Thioredoxin disulfide + H2O <=> Thioredoxin + CDP (R02024, EC 1.17.4.1). Catalysed by ribonucleoside-diphosphate reductase alpha chain: nrdA; ribonucleoside-diphosphate reductase beta chain: nrdB.
Step 6: dCDP <=> dCTP. ATP + dCDP <=> ADP + dCTP (R02326, EC 2.7.4.6). Catalysed by nucleoside-diphosphate kinase: ndk.
Step 7: New starting compound: UDP <=> dUDP. dUDP + Thioredoxin disulfide + H2O <=> Thioredoxin + UDP (R02018, EC 1.17.4.1). Catalysed by ribonucleoside-diphosphate reductase alpha chain: nrdA; ribonucleoside-diphosphate reductase beta chain: nrdB.
Step 8: dUDP <=> dUTP. ATP + dUDP <=> ADP + dUTP (R02331, EC 2.7.4.6). Catalysed by nucleoside-diphosphate kinase: ndk.

## Guanine ribonucleotide biosynthesis, IMP => GDP,GTP (module M00050, complete in this genome)
Step 1: IMP => Xanthosine 5'-phosphate. IMP + NAD+ + H2O <=> Xanthosine 5'-phosphate + NADH + H+ (R01130, EC 1.1.1.205). Catalysed by IMP dehydrogenase: guaB_2 (Pla133_21150).
Step 2: Xanthosine 5'-phosphate => GMP. ATP + Xanthosine 5'-phosphate + Ammonia <=> AMP + Diphosphate + GMP (R01230, EC 6.3.5.2). Catalysed by GMP synthase (glutamine-hydrolysing): guaA_1 (Pla133_00270), guaA_2 (Pla133_21160), guaA_3 (Pla133_36590). Alternatively: ATP + Xanthosine 5'-phosphate + L-Glutamine + H2O <=> AMP + Diphosphate + GMP + L-Glutamate (R01231, EC 6.3.5.2). Catalysed by GMP synthase (glutamine-hydrolysing): guaA_1, guaA_2, guaA_3.
Step 3: GMP <=> GDP. ATP + GMP <=> ADP + GDP (R00332, EC 2.7.4.8). Catalysed by guanylate kinase: gmk (Pla133_48160).
Step 4: GDP <=> GTP. ATP + GDP <=> ADP + GTP (R00330, EC 2.7.4.6). Catalysed by nucleoside-diphosphate kinase: ndk.

## Pyrimidine ribonucleotide biosynthesis, UMP => UDP/UTP,CDP/CTP (module M00052, complete in this genome)
Step 1: UMP <=> UDP. ATP + UMP <=> ADP + UDP (R00158, EC 2.7.4.22). Catalysed by uridylate kinase: pyrH (Pla133_31660).
Step 2: UDP <=> UTP. ATP + UDP <=> ADP + UTP (R00156, EC 2.7.4.6). Catalysed by nucleoside-diphosphate kinase: ndk.
Step 3: UTP => CTP. ATP + UTP + Ammonia <=> ADP + Orthophosphate + CTP (R00571, EC 6.3.4.2). Catalysed by CTP synthase: pyrG (Pla133_37040). Alternatively: ATP + UTP + L-Glutamine + H2O <=> ADP + Orthophosphate + CTP + L-Glutamate (R00573, EC 6.3.4.2). Catalysed by CTP synthase: pyrG.
Step 4: CTP <=> CDP. ATP + CDP <=> ADP + CTP (R00570, EC 2.7.4.6). Catalysed by nucleoside-diphosphate kinase: ndk.

## Adenine ribonucleotide biosynthesis, IMP => ADP,ATP (module M00049, complete in this genome)
Step 1: IMP => N6-(1,2-Dicarboxyethyl)-AMP. GTP + IMP + L-Aspartate <=> GDP + Orthophosphate + N6-(1,2-Dicarboxyethyl)-AMP (R01135, EC 6.3.4.4). Catalysed by adenylosuccinate synthase: purA (Pla133_41150).
Step 2: N6-(1,2-Dicarboxyethyl)-AMP => AMP. N6-(1,2-Dicarboxyethyl)-AMP <=> Fumarate + AMP (R01083, EC 4.3.2.2). Catalysed by adenylosuccinate lyase: purB (Pla133_13730).
Step 3: AMP <=> ADP. ATP + AMP <=> 2 ADP (R00127, EC 2.7.4.3). Catalysed by adenylate kinase: adk (Pla133_39260).
Step 4: ADP <=> ATP. ATP + NDP <=> ADP + Nucleoside triphosphate (R00331, EC 2.7.4.6). Catalysed by nucleoside-diphosphate kinase: ndk.

## Pyrimidine deoxyribonucleotide biosynthesis, UDP => dTTP (module M00938, partly present)
Step 1: UDP <=> dUDP. Reaction R02018 (nrdA, nrdB), as in step 7 of module M00053.
Step 2: dUDP <=> dUTP. Reaction R02331 (ndk), as in step 8 of module M00053.
Step 3: dUTP => dUMP. Reaction R02100.
Step 4: dUMP => dTMP. 5,10-Methylenetetrahydrofolate + dUMP + NADPH + H+ <=> Tetrahydrofolate + dTMP + NADP+ (R06613, EC 2.1.1.148). Catalysed by thymidylate synthase (FAD): thyX (Pla133_43580).
Step 5: dTMP => dTDP. ATP + dTMP <=> ADP + dTDP (R02094, EC 2.7.4.9). Catalysed by dTMP kinase: tmk (Pla133_24870).
Step 6: dTDP <=> dTTP. ATP + dTDP <=> ADP + dTTP (R02093, EC 2.7.4.6). Catalysed by nucleoside-diphosphate kinase: ndk.

## Further reactions
Adenosine => Inosine. Adenosine + H2O <=> Inosine + Ammonia (R01560, EC 3.5.4.4). Catalysed by adenosine deaminase: add2 (Pla133_28390); purine-nucleoside/S-methyl-5'-thioadenosine phosphorylase / adenosine deaminase: yfiH (Pla133_05080).
Inosine <=> Hypoxanthine. Inosine + Orthophosphate <=> Hypoxanthine + alpha-D-Ribose 1-phosphate (R01863, EC 2.4.2.1). Catalysed by purine-nucleoside phosphorylase: punA_1 (Pla133_01080), punA_2 (Pla133_23010); purine-nucleoside/S-methyl-5'-thioadenosine phosphorylase / adenosine deaminase: yfiH.
Hypoxanthine => Xanthine. Hypoxanthine + NAD+ + H2O <=> Xanthine + NADH + H+ (R01768, EC 1.17.1.4). Catalysed by xanthine dehydrogenase YagS FAD-binding subunit: hcrB_2 (Pla133_49170); xanthine dehydrogenase small subunit: ndhF (Pla133_32370); xanthine dehydrogenase YagT iron-sulfur-binding subunit: cutS (Pla133_49190).
Guanosine <=> Guanine. Guanosine + Orthophosphate <=> Guanine + alpha-D-Ribose 1-phosphate (R02147, EC 2.4.2.1). Catalysed by purine-nucleoside phosphorylase: punA_1, punA_2; purine-nucleoside/S-methyl-5'-thioadenosine phosphorylase / adenosine deaminase: yfiH.
Adenine <=> AMP. AMP + Diphosphate <=> Adenine + 5-Phospho-alpha-D-ribose 1-diphosphate (R00190, EC 2.4.2.7). Catalysed by adenine phosphoribosyltransferase: apt (Pla133_08060).
Hypoxanthine => IMP. IMP + Diphosphate <=> Hypoxanthine + 5-Phospho-alpha-D-ribose 1-diphosphate (R01132, EC 2.4.2.8). Catalysed by hypoxanthine phosphoribosyltransferase: hpt (Pla133_20160).
dGTP => Deoxyguanosine. dGTP + H2O <=> Deoxyguanosine + Triphosphate (R01856, EC 3.1.5.1). Catalysed by dGTPase: dgt (Pla133_47220).
Deoxyguanosine <=> Guanine. Deoxyguanosine + Orthophosphate <=> Guanine + 2-Deoxy-D-ribose 1-phosphate (R01969, EC 2.4.2.1). Catalysed by purine-nucleoside phosphorylase: punA_1, punA_2.
Guanine => GMP. GMP + Diphosphate <=> Guanine + 5-Phospho-alpha-D-ribose 1-diphosphate (R01229, EC 2.4.2.8). Catalysed by hypoxanthine phosphoribosyltransferase: hpt.
dGMP <=> dGDP. ATP + dGMP <=> ADP + dGDP (R02090, EC 2.7.4.8). Catalysed by guanylate kinase: gmk.
Cytosine => Uracil. Cytosine + H2O <=> Uracil + Ammonia (R00974, EC 3.5.4.1). Catalysed by cytosine/creatinine deaminase: tadA_1 (Pla133_32400).
Uracil => UMP. UMP + Diphosphate <=> Uracil + 5-Phospho-alpha-D-ribose 1-diphosphate (R00966, EC 2.4.2.9). Catalysed by uracil phosphoribosyltransferase: upp (Pla133_44620).
CMP <=> CDP. ATP + CMP <=> ADP + CDP (R00512, EC 2.7.4.25). Catalysed by CMP/dCMP kinase: cmk (Pla133_25300).
Cytidine => Uridine. Cytidine + H2O <=> Uridine + Ammonia (R01878, EC 3.5.4.5). Catalysed by cytidine deaminase: cdd (Pla133_07760).
dUMP => dUDP. ATP + dUMP <=> ADP + dUDP (R02098, EC 2.7.4.9). Catalysed by dTMP kinase: tmk.
dCMP <=> dCDP. ATP + dCMP <=> ADP + dCDP (R01665, EC 2.7.4.25). Catalysed by CMP/dCMP kinase: cmk.
Deoxycytidine => Deoxyuridine. Deoxycytidine + H2O <=> Deoxyuridine + Ammonia (R02485, EC 3.5.4.5). Catalysed by cytidine deaminase: cdd.
Thymidine <=> Thymine. Thymidine + Orthophosphate <=> Thymine + 2-Deoxy-D-ribose 1-phosphate (R01570, EC 2.4.2.4). Catalysed by thymidine phosphorylase: pdp_1 (Pla133_01020), pdp_2 (Pla133_02970).
dTTP => dTMP. dTTP + H2O <=> dTMP + Diphosphate (R11323, EC 3.6.1.-). Catalysed by nucleoside triphosphate pyrophosphatase: yhdE (Pla133_30460).
Adenosine <=> Adenine. Adenosine + Orthophosphate <=> Adenine + alpha-D-Ribose 1-phosphate (R01561, EC 2.4.2.1). Catalysed by purine-nucleoside phosphorylase: punA_1, punA_2; purine-nucleoside/S-methyl-5'-thioadenosine phosphorylase / adenosine deaminase: yfiH.
Xanthine => Xanthosine 5'-phosphate. Xanthosine 5'-phosphate + Diphosphate <=> Xanthine + 5-Phospho-alpha-D-ribose 1-diphosphate (R02142, EC 2.4.2.8). Catalysed by hypoxanthine phosphoribosyltransferase: hpt.
Xanthosine <=> Xanthine. Xanthosine + Orthophosphate <=> Xanthine + alpha-D-Ribose 1-phosphate (R02297, EC 2.4.2.1). Catalysed by purine-nucleoside phosphorylase: punA_1, punA_2.
UTP => UMP. UTP + H2O <=> UMP + Diphosphate (R00662, EC 3.6.1.-). Catalysed by nucleoside triphosphate pyrophosphatase: yhdE.
CTP => CMP. CTP + H2O <=> CMP + Diphosphate (R00515, EC 3.6.1.-). Catalysed by nucleoside triphosphate pyrophosphatase: yhdE.
XTP => Xanthosine 5'-phosphate. XTP + H2O <=> Xanthosine 5'-phosphate + Diphosphate (R02720, EC 3.6.1.66). Catalysed by XTP/dITP diphosphohydrolase: Pla133_07970.
dIDP <=> dITP. ATP + dIDP <=> ADP + dITP (R03530, EC 2.7.4.6). Catalysed by nucleoside-diphosphate kinase: ndk.
dITP => 2'-Deoxyinosine 5'-phosphate. dITP + H2O <=> 2'-Deoxyinosine 5'-phosphate + Diphosphate (R03531, EC 3.6.1.66). Catalysed by XTP/dITP diphosphohydrolase: Pla133_07970.
Deoxyinosine <=> Hypoxanthine. Deoxyinosine + Orthophosphate <=> Hypoxanthine + 2-Deoxy-D-ribose 1-phosphate (R02748, EC 2.4.2.1). Catalysed by purine-nucleoside phosphorylase: punA_1, punA_2.
IDP <=> ITP. ATP + IDP <=> ADP + ITP (R00722, EC 2.7.4.6). Catalysed by nucleoside-diphosphate kinase: ndk.
dAMP <=> dADP. ATP + dAMP <=> ADP + dADP (R01547, EC 2.7.4.3). Catalysed by adenylate kinase: adk.
Deoxyadenosine => Deoxyinosine. Deoxyadenosine + H2O <=> Deoxyinosine + Ammonia (R02556, EC 3.5.4.4). Catalysed by adenosine deaminase: add2.
Deoxyadenosine <=> Adenine. Deoxyadenosine + Orthophosphate <=> Adenine + 2-Deoxy-D-ribose 1-phosphate (R02557, EC 2.4.2.1). Catalysed by purine-nucleoside phosphorylase: punA_1, punA_2.

## Modules complete in this genome
Adenine ribonucleotide biosynthesis, IMP => ADP,ATP (M00049)
Guanine ribonucleotide biosynthesis, IMP => GDP,GTP (M00050)
Pyrimidine ribonucleotide biosynthesis, UMP => UDP/UTP,CDP/CTP (M00052)
Deoxyribonucleotide biosynthesis, ADP/GDP/CDP/UDP => dATP/dGTP/dCTP/dUTP (M00053)
